One subsystem of Path2Models BMID000000140775, a genome-scale metabolic model of Clostridium difficile (strain CD196): 45 reactions and 89 genes.
The model assigns no subsystems; reactions are grouped by the KEGG pathway of their KEGG reaction, so a group may be only a fragment of its pathway. Arrows are two-way because the pipeline did not curate directions.

1. D-fructose-1,6-bisphosphate D-glyceraldehyde-3-phosphate-lyase (glycerone-phosphate-forming), EC 4.1.2.13
   D-fructofuranose 1,6-bisphosphate(4-) <-> D-glyceraldehyde 3-phosphate + glycerone phosphate  (intracellular)
   Genes: CD196_0388 or CD196_2932 or MetaCyc_GJED_476_MONOMER
   KEGG R01068, R01070

2. D-glyceraldehyde-3-phosphate:NAD+ oxidoreductase (phosphorylating), EC 1.2.1.12, 1.2.1.13, 1.2.1.59
   H(+) + NADH(2-) + 3-phosphonato-D-glyceroyl phosphate(4-) <-> D-glyceraldehyde 3-phosphate + NAD(+) + phosphate  (intracellular)
   Genes: CD196_1687 or CD196_2984 or MetaCyc_GJED_1773_MONOMER or MetaCyc_GJED_3073_MONOMER
   KEGG R01061

3. D-glyceraldehyde-3-phosphate aldose-ketose-isomerase, EC 5.3.1.1
   glycerone phosphate <-> D-glyceraldehyde 3-phosphate  (intracellular)
   Genes: CD196_2982 or MetaCyc_GJED_3071_MONOMER
   KEGG R01015

4. D-glyceraldehyde 3-phosphate:NADP+ oxidoreductase, EC 1.2.1.9
   H2O + NADP(+) + D-glyceraldehyde 3-phosphate <-> 2 H(+) + 3-phospho-D-glycerate + NADPH  (intracellular)
   Genes: CD196_0524 or MetaCyc_GJED_609_MONOMER or MetaCyc_GJED_1773_MONOMER or MetaCyc_GJED_3073_MONOMER
   KEGG R01058

5. 2-Phospho-D-glycerate 2,3-phosphomutase, EC 5.4.2.1, 5.4.2.4
   3-phospho-D-glycerate <-> 2-phospho-D-glycerate  (intracellular)
   Genes: CD196_1734 or CD196_2981 or MetaCyc_GJED_1820_MONOMER or MetaCyc_GJED_2711_MONOMER or MetaCyc_GJED_3070_MONOMER
   KEGG R01518

6. 2-phospho-D-glycerate hydro-lyase (phosphoenolpyruvate-forming), EC 4.2.1.11
   H2O + phosphoenolpyruvate <-> 2-phospho-D-glycerate  (intracellular)
   Genes: CD196_2979 or MetaCyc_GJED_3069_MONOMER
   KEGG R00658

7. ATP:3-phospho-D-glycerate 1-phosphotransferase, EC 2.7.2.3
   3-phosphonato-D-glyceroyl phosphate(4-) + ADP <-> 3-phospho-D-glycerate + ATP  (intracellular)
   Genes: CD196_2983 or MetaCyc_GJED_3072_MONOMER
   KEGG R01512

8. D-glyceraldehyde-3-phosphate:ferredoxin oxidoreductase, EC 1.2.7.5, 1.2.7.6
   2 H(+) + 3-phospho-D-glycerate + 2 reduced ferredoxin <-> 2 oxidized ferredoxin + H2O + D-glyceraldehyde 3-phosphate  (intracellular)
   Genes: CD196_0524
   KEGG R07159

9. D-glyceraldehyde-3-phosphate:NADP+ oxidoreductase (phosphorylating), EC 1.2.1.13, 1.2.1.59
   H(+) + 3-phosphonato-D-glyceroyl phosphate(4-) + NADPH <-> NADP(+) + D-glyceraldehyde 3-phosphate + phosphate  (intracellular)
   Genes: CD196_1687 or CD196_2984 or MetaCyc_GJED_1773_MONOMER or MetaCyc_GJED_3073_MONOMER or MetaCyc_GJED_609_MONOMER
   KEGG R01063

10. Acetaldehyde:NADP+ oxidoreductase, EC 1.2.1.3, 1.2.1.4, 1.2.1.5
   H2O + NADP(+) + acetaldehyde <-> 2 H(+) + acetate + NADPH  (intracellular)
   Genes: CD196_2070
   KEGG R00711

11. Acetaldehyde:NAD+ oxidoreductase, EC 1.17.1.4, 1.2.1.18, 1.2.1.19, 1.2.1.21, 1.2.1.22, 1.2.1.24, 1.2.1.28, 1.2.1.3, 1.2.1.31, 1.2.1.32, 1.2.1.36, 1.2.1.39, 1.2.1.41, 1.2.1.46, 1.2.1.47, 1.2.1.48, 1.2.1.5, 1.2.1.69, 1.2.1.8, 1.5.1.12
   H2O + acetaldehyde + NAD(+) <-> 2 H(+) + NADH(2-) + acetate  (intracellular)
   Genes: CD196_2070 or MetaCyc_GJED_2153_MONOMER
   KEGG R00710

12. Acetate:CoA ligase (AMP-forming), EC 6.2.1.1
   diphosphate(3-) + AMP + acetyl-CoA(4-) <-> CoA + acetate + ATP  (intracellular)
   Genes: MetaCyc_GJED_274_MONOMER or MetaCyc_GJED_745_MONOMER or MetaCyc_GJED_2142_MONOMER
   KEGG R00235

13. Acetate:CoA ligase (ADP-forming), EC 6.2.1.13
   CoA + acetate + ATP <-> acetyl-CoA(4-) + ADP + phosphate  (intracellular)
   Genes: MetaCyc_GJED_274_MONOMER or MetaCyc_GJED_745_MONOMER or MetaCyc_GJED_2142_MONOMER
   KEGG R00229

14. acetyl-CoA:enzyme N6-(dihydrolipoyl)lysine S-acetyltransferase, EC 2.3.1.12
   dihydrolipoylprotein + acetyl-CoA(4-) <-> CoA + [Dihydrolipoyllysine-residue acetyltransferase] S-acetyldihydrolipoyllysine  (intracellular)
   Genes: CD196_0039 or CD196_0037 or CD196_0038 or CD196_0040 or CD196_0669
   KEGG R02569

15. R03270, EC 1.2.4.1
   H(+) + [Dihydrolipoyllysine-residue acetyltransferase] S-acetyldihydrolipoyllysine + Thiamine diphosphate <-> 2-Hydroxyethyl-ThPP + Enzyme N6-(lipoyl)lysine  (intracellular)
   Genes: CD196_0037 or CD196_0038 or CD196_0039 or CD196_0040 or CD196_0669
   KEGG R03270

16. pyruvate:thiamin diphosphate acetaldehydetransferase (decarboxylating), EC 1.2.4.1, 2.2.1.6, 4.1.1.1
   H(+) + H(+) + pyruvate + Thiamine diphosphate <-> CO(2) + 2-Hydroxyethyl-ThPP  (intracellular)
   Genes: CD196_0037 or CD196_0038 or CD196_1437 or CD196_0039 or CD196_0040 or CD196_0669
   KEGG R00014

17. pyruvate:ferredoxin 2-oxidoreductase (CoA-acetylating), EC 1.2.7.-, 1.2.7.1
   H(+) + CO(2) + reduced ferredoxin + acetyl-CoA(4-) <-> CoA + oxidized ferredoxin + pyruvate  (intracellular)
   Genes: CD196_2523 or CD196_0037 or CD196_0038 or CD196_0039 or CD196_0040 or CD196_0669 or CD196_0706 or CD196_0973 or CD196_3097
   KEGG R01196

18. (S)-Lactate:NAD+ oxidoreductase, EC 1.1.1.27
   H(+) + NADH(2-) + pyruvate <-> (S)-lactate + NAD(+)  (intracellular)
   Genes: CD196_2027 or MetaCyc_GJED_2110_MONOMER
   KEGG R00703

19. ethanol:NAD+ oxidoreductase, EC 1.1.1.1, 1.1.1.6, 1.1.1.71, 1.1.1.78
   H(+) + NADH(2-) + acetaldehyde <-> ethanol + NAD(+)  (intracellular)
   Genes: CD196_0353 or CD196_2185 or CD196_2753
   KEGG R00754

20. Ethanol:NADP+ oxidoreductase, EC 1.1.1.1, 1.1.1.184, 1.1.1.191, 1.1.1.2, 1.1.1.21, 1.1.1.215, 1.1.1.263, 1.1.1.265, 1.1.1.283, 1.1.1.71, 1.1.1.72, 1.1.1.79, 1.1.1.91
   H(+) + NADPH + acetaldehyde <-> ethanol + NADP(+)  (intracellular)
   Genes: CD196_0353 or CD196_2185 or CD196_2753
   KEGG R00746

21. ethanol:cytochrome c oxidoreductase, EC 1.1.2.8
   2 H(+) + 2 ferrocytochrome c + acetaldehyde <-> 2 ferricytochrome c + ethanol  (intracellular)
   Genes: CD196_0353 or CD196_2185 or CD196_2753
   KEGG R05198

22. ethanol:cytochrome c oxidoreductase, EC 1.1.2.7
   2 H(+) + 2 a reduced cytochrome cL + acetaldehyde <-> ethanol + 2 Cytochrome cL  (intracellular)
   Genes: CD196_0353 or CD196_2185 or CD196_2753
   KEGG R09127

23. enzyme N6-(dihydrolipoyl)lysine:NAD+ oxidoreductase, EC 1.8.1.4
   H(+) + NADH(2-) + Enzyme N6-(lipoyl)lysine <-> dihydrolipoylprotein + NAD(+)  (intracellular)
   Genes: CD196_0040 or CD196_0669 or CD196_0127 or CD196_0128 or CD196_0129 or CD196_0130 or CD196_2060 or CD196_2061 or CD196_2063 or CD196_0037 or CD196_0038 or CD196_0039
   KEGG R07618

24. ATP:pyruvate 2-O-phosphotransferase, EC 2.7.1.40
   pyruvate + ATP <-> H(+) + ADP + phosphoenolpyruvate  (intracellular)
   Genes: CD196_3170 or CD196_0526 or MetaCyc_GJED_3261_MONOMER
   KEGG R00200

25. ATP:D-fructose-6-phosphate 1-phosphotransferase, EC 2.7.1.11
   H(+) + D-fructofuranose 1,6-bisphosphate(4-) + ADP <-> ATP + beta-D-fructofuranose 6-phosphate(2-)  (intracellular)
   Genes: CD196_2901 or CD196_3171 or CD196_1051 or MetaCyc_GJED_2991_MONOMER or MetaCyc_GJED_3262_MONOMER
   KEGG R00756, R04779

26. D-Fructose-1,6-bisphosphate 1-phosphohydrolase, EC 3.1.3.11
   H2O + D-fructofuranose 1,6-bisphosphate(4-) <-> beta-D-fructofuranose 6-phosphate(2-) + phosphate  (intracellular)
   Genes: CD196_1051 or CD196_2901 or CD196_3171 or MetaCyc_GJED_1137_MONOMER
   KEGG R00762, R04780

27. alpha-D-Glucose 6-phosphate ketol-isomerase, EC 5.3.1.9
   beta-D-fructofuranose 6-phosphate(2-) <-> alpha-D-glucose 6-phosphate(2-)  (intracellular)
   Genes: CD196_3100 or MetaCyc_GJED_3189_MONOMER
   KEGG R02740

28. Protein-N(pai)-phosphohistidine:sugar N(pai)-phosphotransferase, EC 2.7.1.69
   2 H(+) + alpha-D-glucose 6-phosphate(2-) + Protein histidine <-> D-glucopyranose + Protein N(pi)-phospho-L-histidine  (intracellular)
   Genes: CD196_1199 or CD196_2355 or CD196_2357 or CD196_2815 or CD196_2818 or CD196_2894
   KEGG R02738

29. Protein-N(pai)-phosphohistidine:sugar N(pai)-phosphotransferase, EC 2.7.1.69
   2 H(+) + arbutin 6-phosphate + Protein histidine <-> hydroquinone O-beta-D-glucopyranoside + Protein N(pi)-phospho-L-histidine  (intracellular)
   Genes: CD196_2357 or CD196_2815 or CD196_2848 or CD196_2894
   KEGG R05132

30. Protein-N(pai)-phosphohistidine:sugar N(pai)-phosphotransferase, EC 2.7.1.69
   2 H(+) + salicin-6-phosphate + Protein histidine <-> salicin + Protein N(pi)-phospho-L-histidine  (intracellular)
   Genes: CD196_2357 or CD196_2815 or CD196_2894
   KEGG R04394

31. alpha-D-Glucose 1-phosphate 1,6-phosphomutase, EC 5.4.2.10, 5.4.2.2, 5.4.2.5, 5.4.2.6, 5.4.2.8
   alpha-D-glucose 6-phosphate(2-) <-> alpha-D-glucose 1-phosphate(2-)  (intracellular)
   Genes: CD196_1499 or CD196_2621 or MetaCyc_GJED_217_MONOMER or MetaCyc_GJED_1584_MONOMER or MetaCyc_GJED_2247_MONOMER
   KEGG R00959

32. alpha-D-Glucose 6-phosphate ketol-isomerase, EC 5.1.3.15, 5.3.1.9
   alpha-D-glucose 6-phosphate(2-) <-> beta-D-glucose 6-phosphate(2-)  (intracellular)
   Genes: CD196_3100
   KEGG R02739

33. D-glucose-6-phosphate aldose-ketose-isomerase, EC 5.3.1.9
   beta-D-fructofuranose 6-phosphate(2-) <-> beta-D-glucose 6-phosphate(2-)  (intracellular)
   Genes: CD196_3100 or MetaCyc_GJED_3189_MONOMER
   KEGG R00771, R03321

34. ATP:beta-D-glucose 6-phosphotransferase, EC 2.7.1.1, 2.7.1.2
   H(+) + beta-D-glucose 6-phosphate(2-) + ADP <-> beta-D-glucose + ATP  (intracellular)
   Genes: CD196_2305 or MetaCyc_GJED_2175_MONOMER or MetaCyc_GJED_2392_MONOMER
   KEGG R01600

35. Polyphosphate:D-glucose 6-phosphotransferase, EC 2.7.1.63
   beta-D-glucose + an oligophosphate <-> an oligophosphate + beta-D-glucose 6-phosphate(2-)  (intracellular)
   Genes: CD196_2305
   KEGG R02187

36. Polyphosphate:D-glucose 6-phosphotransferase, EC 2.7.1.63
   an oligophosphate + alpha-D-glucose <-> an oligophosphate + alpha-D-glucose 6-phosphate(2-)  (intracellular)
   Genes: CD196_2305
   KEGG R02189

37. ATP:alpha-D-glucose 6-phosphotransferase, EC 2.7.1.1, 2.7.1.2
   H(+) + alpha-D-glucose 6-phosphate(2-) + ADP <-> ATP + alpha-D-glucose  (intracellular)
   Genes: CD196_2305
   KEGG R01786

38. alpha-D-Glucose 6-phosphate phosphohydrolase, EC 3.1.3.9
   H2O + alpha-D-glucose 6-phosphate(2-) <-> phosphate + alpha-D-glucose  (intracellular)
   Genes: CD196_2305
   KEGG R01788

39. ADP:D-glucose 6-phosphotransferase, EC 2.7.1.147
   H(+) + AMP + alpha-D-glucose 6-phosphate(2-) <-> ADP + alpha-D-glucose  (intracellular)
   Genes: CD196_2305
   KEGG R09085

40. D-glucose 1-epimerase, EC 5.1.3.3
   beta-D-glucose <-> alpha-D-glucose  (intracellular)
   KEGG R01602

41. Arbutin 6-phosphate glucohydrolase, EC 3.2.1.86
   H2O + arbutin 6-phosphate <-> hydroquinone + beta-D-glucose 6-phosphate(2-)  (intracellular)
   Genes: CD196_0374 or CD196_0767 or CD196_2731 or CD196_2871 or CD196_2887 or CD196_2907 or CD196_2921 or CD196_2927 or MetaCyc_GJED_462_MONOMER or MetaCyc_GJED_851_MONOMER or MetaCyc_GJED_2821_MONOMER or MetaCyc_GJED_2961_MONOMER or MetaCyc_GJED_2977_MONOMER or MetaCyc_GJED_2997_MONOMER or MetaCyc_GJED_3011_MONOMER or MetaCyc_GJED_3017_MONOMER
   KEGG R05133

42. Salicin 6-phosphate glucohydrolase, EC 3.2.1.86
   H2O + salicin-6-phosphate <-> salicyl alcohol + beta-D-glucose 6-phosphate(2-)  (intracellular)
   Genes: CD196_0374 or CD196_0767 or CD196_2731 or CD196_2871 or CD196_2887 or CD196_2907 or CD196_2921 or CD196_2927 or MetaCyc_GJED_462_MONOMER or MetaCyc_GJED_851_MONOMER or MetaCyc_GJED_2821_MONOMER or MetaCyc_GJED_2961_MONOMER or MetaCyc_GJED_2977_MONOMER or MetaCyc_GJED_2997_MONOMER or MetaCyc_GJED_3011_MONOMER or MetaCyc_GJED_3017_MONOMER
   KEGG R05134

43. ADP:D-glucose 6-phosphotransferase, EC 2.7.1.147
   H(+) + AMP + beta-D-glucose 6-phosphate(2-) <-> beta-D-glucose + ADP  (intracellular)
   Genes: CD196_2305
   KEGG R09086

44. ADP:D-fructose-6-phosphate 1-phosphotransferase, EC 2.7.1.146
   H(+) + AMP + D-fructofuranose 1,6-bisphosphate(4-) <-> ADP + beta-D-fructofuranose 6-phosphate(2-)  (intracellular)
   Genes: CD196_1051 or CD196_2901 or CD196_3171
   KEGG R05805, R09084

45. 3-phospho-D-glycerate 1,2-phosphomutase, EC 5.4.2.1, 5.4.2.4
   H(+) + 2,3-bisphosphonato-D-glycerate(5-) <-> 3-phosphonato-D-glyceroyl phosphate(4-)  (intracellular)
   Genes: MetaCyc_GJED_3070_MONOMER
   KEGG R01662

Genes: CD196_0388, CD196_2932, MetaCyc_GJED_476_MONOMER, CD196_2070, MetaCyc_GJED_2153_MONOMER, CD196_0353, CD196_2185, CD196_2753, CD196_0037, CD196_0038, CD196_1437, CD196_0039, CD196_0040, CD196_0669, CD196_2027, MetaCyc_GJED_2110_MONOMER, CD196_3170, CD196_0526, MetaCyc_GJED_3261_MONOMER, CD196_2979, MetaCyc_GJED_3069_MONOMER, CD196_1734, CD196_2981, MetaCyc_GJED_1820_MONOMER, MetaCyc_GJED_2711_MONOMER, MetaCyc_GJED_3070_MONOMER, CD196_1687, CD196_2984, MetaCyc_GJED_1773_MONOMER, MetaCyc_GJED_3073_MONOMER, CD196_2982, MetaCyc_GJED_3071_MONOMER, CD196_2901, CD196_3171, CD196_1051, MetaCyc_GJED_2991_MONOMER, MetaCyc_GJED_3262_MONOMER, MetaCyc_GJED_1137_MONOMER, CD196_1199, CD196_2355, CD196_2357, CD196_2815, CD196_2818, CD196_2894, CD196_3100, MetaCyc_GJED_3189_MONOMER, CD196_1499, CD196_2621, MetaCyc_GJED_217_MONOMER, MetaCyc_GJED_1584_MONOMER, MetaCyc_GJED_2247_MONOMER, CD196_2305, MetaCyc_GJED_2175_MONOMER, MetaCyc_GJED_2392_MONOMER, CD196_0127, CD196_0128, CD196_0129, CD196_0130, CD196_2060, CD196_2061, CD196_2063, CD196_2983, MetaCyc_GJED_3072_MONOMER, CD196_2848, CD196_0374, CD196_0767, CD196_2731, CD196_2871, CD196_2887, CD196_2907, CD196_2921, CD196_2927, MetaCyc_GJED_462_MONOMER, MetaCyc_GJED_851_MONOMER, MetaCyc_GJED_2821_MONOMER, MetaCyc_GJED_2961_MONOMER, MetaCyc_GJED_2977_MONOMER, MetaCyc_GJED_2997_MONOMER, MetaCyc_GJED_3011_MONOMER, MetaCyc_GJED_3017_MONOMER, CD196_0524, MetaCyc_GJED_609_MONOMER, CD196_2523, CD196_0706, CD196_0973, CD196_3097, MetaCyc_GJED_274_MONOMER, MetaCyc_GJED_745_MONOMER, MetaCyc_GJED_2142_MONOMER

Subsystem: Glycolysis / Gluconeogenesis